One subsystem of EMBL GEMs Pseudomonas putida PA14H7, a genome-scale metabolic model of Pseudomonas putida PA14H7: 101 reactions and 12 genes.
The model file names no subsystems; reactions are grouped by the subsystem or pathway that their identifiers have in BiGG, VMH, KEGG or MetaCyc, so a group may be only a fragment of its pathway.

1. 3 hydroxyphenylacetic acid transport via diffusion extracellular to periplasm
   3 Hydroxyphenylacetic acid [extracellular space] ⇌ 3 Hydroxyphenylacetic acid [periplasm]
   Genes: WP_038994546.1

2. LalaDgluMdap (tripeptide) transport via diffusion (extracellular to periplasm)
   L-alanine-D-glutamate-meso-2,6-diaminoheptanedioate [extracellular space] ⇌ L-alanine-D-glutamate-meso-2,6-diaminoheptanedioate [periplasm]

3. 4-aminobutyrate transport via diffusion (extracellular to periplasm)
   4-Aminobutanoate [extracellular space] ⇌ 4-Aminobutanoate [periplasm]

4. N-Acetyl-D-glucosamine transport via diffusion (extracellular to periplasm)
   N-Acetyl-D-glucosamine [extracellular space] ⇌ N-Acetyl-D-glucosamine [periplasm]

5. Cisaconitat transport via diffusion extracellular to periplasm
   Cis-Aconitate [extracellular space] ⇌ Cis-Aconitate [periplasm]
   Genes: WP_038999030.1

6. Acetate transport via diffusion (extracellular to periplasm)
   Acetate [extracellular space] ⇌ Acetate [periplasm]
   Genes: WP_038996223.1 or WP_038999143.1

7. Adenine transport via diffusion (extracellular to periplasm)
   Adenine [extracellular space] ⇌ Adenine [periplasm]

8. Alpha-ketoglutarate transport via diffusion (extracellular to periplasm)
   2-Oxoglutarate [extracellular space] ⇌ 2-Oxoglutarate [periplasm]

9. L-alanine transport via diffusion (extracellular to periplasm)
   L-Alanine [extracellular space] ⇌ L-Alanine [periplasm]

10. Allantoin transport via diffusion (extracellular to periplasm)
   Allantoin [extracellular space] ⇌ Allantoin [periplasm]

11. L-arginine transport via diffusion (extracellular to periplasm)
   L-Arginine [extracellular space] ⇌ L-Arginine [periplasm]
   Genes: WP_038996661.1

12. L-asparagine transport via diffusion (extracellular to periplasm)
   L-Asparagine [extracellular space] ⇌ L-Asparagine [periplasm]

13. Arsenite transport via diffusion (extracellular to periplasm)
   Arsenite [extracellular space] ⇌ Arsenite [periplasm]

14. L-aspartate transport via diffusion (extracellular to periplasm)
   L-Aspartate [extracellular space] ⇌ L-Aspartate [periplasm]

15. Beta-alanine transport via diffusion (extracellular to periplasm)
   Beta-Alanine [extracellular space] ⇌ Beta-Alanine [periplasm]

16. Butanesulfonate transport via diffusion (extracellular to periplasm)
   Butanesulfonate [extracellular space] ⇌ Butanesulfonate [periplasm]
   Genes: WP_038996223.1 or WP_038999143.1

17. Butyrate transport via diffusion (extracellular to periplasm)
   Butyrate (n-C4:0) [extracellular space] ⇌ Butyrate (n-C4:0) [periplasm]
   Genes: WP_038996223.1 or WP_038999143.1

18. Calcium (Ca+2) transport via diffusion (extracellular to periplasm), EC 3.6.3.8
   Calcium [extracellular space] ⇌ Calcium [periplasm]
   Genes: WP_038996223.1 or WP_038999143.1

19. Cadmium (Cd+2) transport via diffusion (extracellular to periplasm)
   Cadmium [extracellular space] ⇌ Cadmium [periplasm]
   Genes: WP_038996223.1 or WP_038999143.1

20. Choline transport via diffusion (extracellular to periplasm)
   Choline [extracellular space] ⇌ Choline [periplasm]

21. Citrate transport via diffusion (extracellular to periplasm)
   Citrate [extracellular space] ⇌ Citrate [periplasm]
   Genes: WP_038999030.1

22. Chloride (Cl-1) transport via diffusion (extracellular to periplasm)
   Chloride [extracellular space] ⇌ Chloride [periplasm]
   Genes: WP_038996223.1 or WP_038999143.1

23. CO2 transport via diffusion (extracellular to periplasm)
   CO2 [extracellular space] ⇌ CO2 [periplasm]
   Genes: WP_038996223.1 or WP_038999143.1

24. Cobalt (Co+2) transport via diffusion (extracellular to periplasm)
   Co2+ [extracellular space] ⇌ Co2+ [periplasm]
   Genes: WP_038996223.1 or WP_038999143.1

25. Copper (Cu+2) transport via diffusion (extracellular to periplasm)
   Cu2+ [extracellular space] ⇌ Cu2+ [periplasm]
   Genes: WP_038996223.1 or WP_038999143.1

26. Copper (Cu+1) transport via diffusion (extracellular to periplasm)
   Cu+ [extracellular space] ⇌ Cu+ [periplasm]
   Genes: WP_038996223.1 or WP_038999143.1

27. D-arabinose transport via diffusion (extracellular to periplasm)
   D Arabinose [extracellular space] ⇌ D Arabinose [periplasm]
   Genes: WP_038994546.1

28. Decanoate transport via diffusion (extracellular to periplasm)
   Decanoate (n-C10:0) [extracellular space] ⇌ Decanoate (n-C10:0) [periplasm]

29. D-lactate transport via diffusion (extracellular to periplasm)
   D-Lactate [extracellular space] ⇌ D-Lactate [periplasm]

30. D-serine transport via diffusion (extracellular to periplasm)
   D-Serine [extracellular space] ⇌ D-Serine [periplasm]

31. Ethanesulfonate transport via diffusion (extracellular to periplasm)
   Ethanesulfonate [extracellular space] ⇌ Ethanesulfonate [periplasm]
   Genes: WP_038996223.1 or WP_038998178.1 or WP_038999143.1

32. Ethanol transport via diffusion (extracellular to periplasm)
   Ethanol [extracellular space] ⇌ Ethanol [periplasm]
   Genes: WP_038996223.1 or WP_038999143.1

33. Iron (II) transport via diffusion (extracellular to periplasm)
   Fe2+ [extracellular space] ⇌ Fe2+ [periplasm]
   Genes: WP_038996223.1 or WP_038999143.1

34. Iron (III) transport via diffusion (extracellular to periplasm)
   Fe3+ [extracellular space] ⇌ Fe3+ [periplasm]
   Genes: WP_038996223.1 or WP_038999143.1

35. Formate transport via diffusion (extracellular to periplasm)
   Formate [extracellular space] ⇌ Formate [periplasm]
   Genes: WP_038996223.1 or WP_038999143.1

36. D-fructose transport via diffusion (extracellular to periplasm)
   D-Fructose [extracellular space] ⇌ D-Fructose [periplasm]

37. Fumarate transport via diffusion (extracellular to periplasm)
   Fumarate [extracellular space] ⇌ Fumarate [periplasm]

38. Glycero-3-phosphoethanolamine transport via diffusion (extracellular to periplasm)
   Sn-Glycero-3-phosphoethanolamine [extracellular space] ⇌ Sn-Glycero-3-phosphoethanolamine [periplasm]

39. D-galactose transport via diffusion (extracellular to periplasm)
   D-Galactose [extracellular space] ⇌ D-Galactose [periplasm]

40. D-galacturonate transport via diffusion (extracellular to periplasm)
   D-Galacturonate [extracellular space] ⇌ D-Galacturonate [periplasm]
   Genes: WP_038996223.1 or WP_038999143.1

41. Glucose transport via diffusion (extracellular to periplasm)
   D-Glucose [extracellular space] ⇌ D-Glucose [periplasm]
   Genes: WP_038996883.1

42. D-glucuronat transport via diffusion (extracellular to periplasm)
   D-Glucuronate [extracellular space] ⇌ D-Glucuronate [periplasm]
   Genes: WP_038996223.1 or WP_038999143.1

43. L-glutamate transport via diffusion (extracellular to periplasm)
   L-Glutamate [extracellular space] ⇌ L-Glutamate [periplasm]
   Genes: WP_052251583.1

44. Glyceraldehyde transport via diffusion (extracellular to periplasm)
   D-Glyceraldehyde [extracellular space] ⇌ D-Glyceraldehyde [periplasm]

45. Glycine betaine transport via diffusion (extracellular to periplasm)
   Glycine betaine [extracellular space] ⇌ Glycine betaine [periplasm]

46. Glycerol-3-phosphate transport via diffusion (extracellular to periplasm)
   Glycerol 3-phosphate [extracellular space] ⇌ Glycerol 3-phosphate [periplasm]

47. Glycerol transport via diffusion (extracellular to periplasm)
   Glycerol [extracellular space] ⇌ Glycerol [periplasm]
   Genes: WP_038996223.1 or WP_038996883.1 or WP_038999143.1

48. Glycine transport via diffusion (extracellular to periplasm)
   Glycine [extracellular space] ⇌ Glycine [periplasm]
   Genes: WP_052251583.1

49. H2O transport via diffusion (extracellular to periplasm)
   H2O [extracellular space] ⇌ H2O [periplasm]
   Genes: WP_038996223.1 or WP_038999143.1 or WP_038999144.1 (can also be spontaneous)

50. H2s transport via diffusion (extracellular to periplasm)
   Hydrogen sulfide [extracellular space] ⇌ Hydrogen sulfide [periplasm]

51. Hydrogen transport via diffusion (extracellular to periplasm)
   H2 [extracellular space] ⇌ H2 [periplasm]
   Genes: WP_038996223.1 or WP_038999143.1

52. L-histidine transport via diffusion (extracellular to periplasm)
   L-Histidine [extracellular space] ⇌ L-Histidine [periplasm]
   Genes: WP_038998753.1

53. 3-(3-hydroxyphenyl)propionate transport via diffusion (extracellular to periplasm)
   3-(3-hydroxy-phenyl)propionate [extracellular space] ⇌ 3-(3-hydroxy-phenyl)propionate [periplasm]

54. Proton transport via diffusion (extracellular to periplasm)
   H+ [extracellular space] ⇌ H+ [periplasm]
   Genes: WP_038996223.1 or WP_038999143.1

55. Hypoxanthine transport via diffusion (extracellular to periplasm)
   Hypoxanthine [extracellular space] ⇌ Hypoxanthine [periplasm]
   Genes: WP_038996223.1 or WP_038999143.1

56. Citrate transport via diffusion extracellular to periplasm
   Isocitrate [extracellular space] ⇌ Isocitrate [periplasm]
   Genes: WP_038999030.1

57. L-isoleucine transport via diffusion (extracellular to periplasm)
   L-Isoleucine [extracellular space] ⇌ L-Isoleucine [periplasm]
   Genes: WP_038996223.1 or WP_038999143.1

58. Isethionate transport via diffusion (extracellular to periplasm)
   Isethionic acid [extracellular space] ⇌ Isethionic acid [periplasm]
   Genes: WP_038996223.1 or WP_038998178.1 or WP_038999143.1

59. Potassium transport via diffusion (extracellular to periplasm)
   Potassium [extracellular space] ⇌ Potassium [periplasm]
   Genes: WP_038996223.1 or WP_038999143.1

60. L-leucine transport via diffusion (extracellular to periplasm)
   L-Leucine [extracellular space] ⇌ L-Leucine [periplasm]
   Genes: WP_038996223.1 or WP_038999143.1

61. L-lactate transport via diffusion (extracellular to periplasm)
   L-Lactate [extracellular space] ⇌ L-Lactate [periplasm]

62. L-lysine transport via diffusion (extracellular to periplasm)
   L-Lysine [extracellular space] ⇌ L-Lysine [periplasm]
   Genes: WP_038996223.1 or WP_038996661.1 or WP_038999143.1

63. Melibiose transport via diffusion (extracellular to periplasm)
   Melibiose [extracellular space] ⇌ Melibiose [periplasm]

64. Methanol transport via diffusion (extracellular to periplasm)
   Methanol [extracellular space] ⇌ Methanol [periplasm]
   Genes: WP_038996223.1 or WP_038999143.1

65. L-methionine transport via diffusion (extracellular to periplasm)
   L-Methionine [extracellular space] ⇌ L-Methionine [periplasm]

66. Magnesium (Mg+2) transport via diffusion (extracellular to periplasm)
   Magnesium [extracellular space] ⇌ Magnesium [periplasm]
   Genes: WP_038996223.1 or WP_038999143.1

67. Manganese (Mn+2) transport via diffusion (extracellular to periplasm)
   Mn2+ [extracellular space] ⇌ Mn2+ [periplasm]
   Genes: WP_038996223.1 or WP_038999143.1

68. Molybdate transport via diffusion (extracellular to periplasm)
   Molybdate [extracellular space] ⇌ Molybdate [periplasm]
   Genes: WP_038996223.1 or WP_038999143.1

69. Methanesulfonate transport via diffusion (extracellular to periplasm)
   Methanesulfonate [extracellular space] ⇌ Methanesulfonate [periplasm]
   Genes: WP_038996223.1 or WP_038998178.1 or WP_038999143.1

70. Nitrious oxide transport via diffusion (extracellular to periplasm)
   Nitrous oxide [extracellular space] ⇌ Nitrous oxide [periplasm]

71. Sodium transport via diffusion (extracellular to periplasm)
   Sodium [extracellular space] ⇌ Sodium [periplasm]
   Genes: WP_038996223.1 or WP_038999143.1

72. Ammonia transport via diffusion (extracellular to periplasm)
   Ammonium [extracellular space] ⇌ Ammonium [periplasm]
   Genes: WP_038996223.1 or WP_038999143.1 (can also be spontaneous)

73. Nickel transport via diffusion (extracellular to periplasm)
   Nickel [extracellular space] ⇌ Nickel [periplasm]
   Genes: WP_038996223.1 or WP_038999143.1

74. Nitrite transport via diffusion (extracellular to periplasm)
   Nitrite [extracellular space] ⇌ Nitrite [periplasm]
   Genes: WP_038996223.1 or WP_038999143.1

75. Nitrate transport via diffusion (extracellular to periplasm)
   Nitrate [extracellular space] ⇌ Nitrate [periplasm]
   Genes: WP_038996223.1 or WP_038999143.1

76. Oxaloacetate transport via diffusion extracellular to periplasm, EC 5.3.2.2
   Oxaloacetate [extracellular space] ⇌ Oxaloacetate [periplasm]

77. Octanoate transport via diffusion (extracellular to periplasm)
   Octanoate (n-C8:0) [extracellular space] ⇌ Octanoate (n-C8:0) [periplasm]

78. Orotate transport via diffusion (extracellular to periplasm)
   Orotate [extracellular space] ⇌ Orotate [periplasm]

79. L-phenylalanine transport via diffusion (extracellular to periplasm)
   L-Phenylalanine [extracellular space] ⇌ L-Phenylalanine [periplasm]

80. Phosphate transport via diffusion (extracellular to periplasm)
   Phosphate [extracellular space] ⇌ Phosphate [periplasm]
   Genes: WP_038996223.1 or WP_038999143.1

81. Propionate transport via diffusion
   Propionate (n-C3:0) [extracellular space] ⇌ Propionate (n-C3:0) [periplasm]
   Genes: WP_038996223.1 or WP_038999143.1

82. L-Prolinylglycine transport via diffusion (extracellular to periplasm)
   L-Prolinylglycine [extracellular space] ⇌ L-Prolinylglycine [periplasm]

83. Putrescine transport via diffusion (extracellular to periplasm)
   Putrescine [extracellular space] ⇌ Putrescine [periplasm]

84. Pyruvate transport via diffusion (extracellular to periplasm)
   Pyruvate [extracellular space] ⇌ Pyruvate [periplasm]
   Genes: WP_038996223.1 or WP_038999143.1

85. Raffinose transport transport via diffusion extracellular to periplasm
   Raffinose [extracellular space] ⇌ Raffinose [periplasm]
   Genes: WP_038994546.1

86. Ribose transport via diffusion (extracellular to periplasm)
   D-Ribose [extracellular space] ⇌ D-Ribose [periplasm]

87. Sulfite transport via diffusion (extracellular to periplasm)
   Sulfite [extracellular space] ⇌ Sulfite [periplasm]
   Genes: WP_038996223.1 or WP_038999143.1

88. Sulfate transport via diffusion (extracellular to periplasm)
   Sulfate [extracellular space] ⇌ Sulfate [periplasm]
   Genes: WP_038996223.1 or WP_038999143.1

89. Succinate transport via diffusion (extracellular to periplasm)
   Succinate [extracellular space] ⇌ Succinate [periplasm]

90. Sucrose transport transport via diffusion (extracellular to periplasm)
   Sucrose [extracellular space] ⇌ Sucrose [periplasm]
   Genes: WP_038994797.1

91. Sucrose transport via permease
   Sucrose [periplasm] → Sucrose [cytosol]

92. Sulfoaceate transport via diffusion (extracellular to periplasm)
   Sulfoacetate [extracellular space] ⇌ Sulfoacetate [periplasm]
   Genes: WP_038996223.1 or WP_038999143.1

93. D-tartrate transport via diffusion (extracellular to periplasm)
   D-tartrate [extracellular space] ⇌ D-tartrate [periplasm]

94. Taurine transport via diffusion (extracellular to periplasm)
   Taurine [extracellular space] ⇌ Taurine [periplasm]
   Genes: WP_038996223.1 or WP_038998178.1 or WP_038999143.1

95. L-tryptophan transport via diffusion (extracellular to periplasm)
   L-Tryptophan [extracellular space] ⇌ L-Tryptophan [periplasm]

96. Thiosulfate transport via diffusion (extracellular to periplasm)
   Thiosulfate [extracellular space] ⇌ Thiosulfate [periplasm]
   Genes: WP_038996223.1 or WP_038999143.1

97. L-tyrosine transport via diffusion (extracellular to periplasm)
   L-Tyrosine [extracellular space] ⇌ L-Tyrosine [periplasm]
   Genes: WP_095162246.1

98. Urea transport via diffusion (extracellular to periplasm)
   Urea [extracellular space] ⇌ Urea [periplasm]

99. L-valine transport via diffusion (extracellular to periplasm)
   L-Valine [extracellular space] ⇌ L-Valine [periplasm]
   Genes: WP_038996223.1 or WP_038999143.1

100. Xanthine transport via diffusion (extracellular to periplasm)
   Xanthine [extracellular space] ⇌ Xanthine [periplasm]

101. Zinc (Zn+2) transport via diffusion (extracellular to periplasm)
   Zinc [extracellular space] ⇌ Zinc [periplasm]
   Genes: WP_038996223.1 or WP_038999143.1

Genes: WP_038994546.1, WP_038999030.1, WP_038996223.1, WP_038999143.1, WP_038996661.1, WP_038998178.1, WP_038996883.1, WP_052251583.1, WP_038999144.1, WP_038998753.1, WP_038994797.1, WP_095162246.1

Subsystem: Transport, Outer Membrane Porin